Glyoxylate and dicarboxylate metabolism in an organism or community that the file does not name
Subsystem of SRR9205879.asm1 (Gibbons-Lab/2021_microbiome_course_data), a genome-scale metabolic model of an organism or community that the file does not name. It holds 4 reactions and 5 genes.
The model file names no subsystems; reactions are grouped by the subsystem or pathway that their identifiers have in BiGG, VMH, KEGG or MetaCyc, so a group may be only a fragment of its pathway.

1. 2-dehydro-3-deoxy-phosphogluconate aldolase (DDPGA), EC 4.1.3.16, 4.1.3.42
   4 Hydroxy 2 oxoglutarate <-> Glyoxylate + Pyruvate  (cytosol)
   Genes: k141_55_368
   Rhea 18169, 18170; KEGG R00470; MetaNetX MNXR97219

2. Glyoxylate oxidase (GLXO1)
   Glyoxylate + H2O + NAD+ -> 2 H+ + NADH + Oxalate  (cytosol)
   Genes: k141_36_146
   MetaNetX MNXR100304

3. Serine-glyoxilate aminotransferase (SPT_syn), EC 2.6.1.45
   Glyoxylate + L-Serine <-> Glycine + Hydroxypyruvate  (cytosol)
   Rhea 19125, 19126; KEGG R00588; MetaNetX MNXR104361

4. (3R)-3-Hydroxybutanoyl-CoA hydro-lyase (HBCHLR), EC 4.2.1.55
   (R)-3-Hydroxybutyryl-CoA <-> Crotonoyl-CoA + H2O  (cytosol)
   Genes: k141_14_231 or k141_14_4 or k141_38_105
   MetaNetX MNXR94890

Genes: k141_55_368, k141_36_146, k141_14_231, k141_14_4, k141_38_105